One subsystem of Th2_SpecificModel_matlab (HelikarLab/COMO), a genome-scale metabolic model of Homo sapiens: 13 reactions and 23 genes.

1. Glutathione peroxidase, EC 1.11.1.9
   2 Reduced Glutathione + Hydrogen Peroxide -> Glutathione Disulfide (Oxidized Glutathione) + 2 H2O  (extracellular)
   Genes: GPX3 or GPX6 or GPX7 or GPX2 or GPX1

2. r0130, EC 3.4.11.4
   Reduced Glutathione + H2O <-> L-Cysteinylglycine + L-Glutamate  (extracellular)
   Genes: ((GGT5) or GGT1 or GGTLC1 or GGT2P or LOC102724197 or GGT7 or (GGT6)) or (((GGT5) or GGT1 or GGTLC1 or GGT2P or LOC102724197 or GGT7 or (GGT6)) and (GGTLC2))

3. Gamma-glutamylcyclotransferase, EC 2.3.2.4
   5-L-Glutamyl-L-Alanine [extracellular] -> 5-Oxoprolinate [cytoplasm] + L-Alanine [cytoplasm]
   Genes: GGCT

4. G-glutamyltransferase (e), EC 2.3.2.2
   L-Alanine [cytoplasm] + Reduced Glutathione [cytoplasm] -> L-Cysteinylglycine [extracellular] + 5-L-Glutamyl-L-Alanine [extracellular]
   Genes: GGT3P or GGT1
   Evidence: PMID 15469854
   Note: NCD SAB e see Disussion section of PMID 15469854

5. Gamma-glutamylcysteine synthetase, EC 6.3.2.2
   ATP + L-Cysteine + L-Glutamate -> ADP + Gamma-L-Glutamyl-L-Cysteine + H+ + Orthophosphate  (cytoplasm)
   Genes: (GCLC) and (GCLM)

6. Glutathione synthetase, EC 6.3.2.3
   ATP + Gamma-L-Glutamyl-L-Cysteine + Glycine -> ADP + Reduced Glutathione + H+ + Orthophosphate  (cytoplasm)
   Genes: GSS

7. GTHP, EC 1.11.1.9
   2 Reduced Glutathione + Hydrogen Peroxide -> Glutathione Disulfide (Oxidized Glutathione) + 2 H2O  (cytoplasm)
   Genes: PRDX2 or PRDX1 or GPX2 or GPX1 or GPX4

8. r0021, EC 1.8.1.7
   2 Reduced Glutathione + NAD+ <-> Glutathione Disulfide (Oxidized Glutathione) + H+ + NADH  (cytoplasm)
   Genes: GSR
   Note: IT - fixed proton

9. Glutathione transport into mitochondria
   ATP [cytoplasm] + Reduced Glutathione [cytoplasm] + H2O [cytoplasm] -> ADP [cytoplasm] + Reduced Glutathione [mitochondrion] + H+ [cytoplasm] + Orthophosphate [cytoplasm]
   Note: TV (8-15-2003) Meister, A, Mitochondrial changes associated with glutathione deficiency, Biochimica et Biophysica Acta 1271 (1995) 35-42. The article reports that this is an active transport but doesn't not specify if it uses atp.

10. Glutathione peroxidase  mitochondria, EC 1.11.1.9
   2 Reduced Glutathione + Hydrogen Peroxide -> Glutathione Disulfide (Oxidized Glutathione) + 2 H2O  (mitochondrion)
   Genes: PRDX3 or GPX4 or GPX1
   Note: TV (8-15-2003)

11. r0022, EC 1.8.1.7
   2 Reduced Glutathione + NAD+ <-> Glutathione Disulfide (Oxidized Glutathione) + H+ + NADH  (mitochondrion)
   Genes: GSR

12. r0129, EC 3.4.11.4
   Reduced Glutathione + H2O <-> L-Cysteinylglycine + L-Glutamate  (cytoplasm)
   Genes: ((GGT5) or GGT1 or GGTLC1 or GGT2P or LOC102724197 or GGT7 or (GGT6)) or (((GGT5) or GGT1 or GGTLC1 or GGT2P or LOC102724197 or GGT7 or (GGT6)) and (GGTLC2))

13. (5-L-Glutamyl)-L-amino-acid 5-glutamyltransferase (cyclizing) Glutathione metabolism EC:2.3.2.4
   Gamma-L-Glutamyl-L-Cysteine -> 5-Oxoprolinate + L-Cysteine  (cytoplasm)
   Genes: GGCT

Subsystem: Glutathione metabolism